Pyrimidine metabolism in an organism or community that the file does not name
Subsystem of tarmodelcandida only guolv (hongzhonglu/AlphaGEM), a genome-scale metabolic model of an organism or community that the file does not name. It holds 54 reactions and 30 genes.

- 2 ATP + bicarbonate + H2O + L-glutamine → 2 ADP + carbamoyl phosphate + 2 H+ + L-glutamate + phosphate in the cytosol. carbamoyl-phosphate synthase (glutamine-hydrolysing) (EC 2.1.3.2, 6.3.5.5), encoded by A0A1D8PTD1 and Q5A8A6 and Q5AML6.
- carbamoyl phosphate + L-aspartate → H+ + N-carbamoyl-L-aspartate + phosphate in the cytosol. aspartate carbamoyltransferase (EC 2.1.3.2, 6.3.5.5), encoded by A0A1D8PTD1.
- (S)-dihydroorotate + H2O ⇌ H+ + N-carbamoyl-L-aspartate in the cytosol. dihydroorotase (EC 3.5.2.3), encoded by Q5A1L8. PMID 2897615.
- dCMP + H+ + H2O ⇌ ammonium + dUMP in the cytosol. dCMP deaminase (EC 3.5.4.12), encoded by A0A1D8PFW6.
- 5,10-methylenetetrahydrofolate + dUMP → dihydrofolic acid + dTMP in the cytosol. thymidylate synthase (EC 2.1.1.45), encoded by P12461.
- ATP + dTMP → ADP + dTDP in the cytosol. dTMP kinase (EC 2.7.4.9), encoded by Q59TV7.
- ATP + dTDP → ADP + dTTP in the cytosol. nucleoside diphosphate kinase (EC 2.7.4.6), encoded by Q5AG68.
- dTMP + H2O → phosphate + thymidine in the cytosol. 5'-nucleotidase (dTMP), encoded by Q5A1X9.
- ATP + thymidine → ADP + dTMP + H+ in the cytosol. thymidine kinase (ATP:thymidine), no gene assigned.
- ATP + dUMP → ADP + dUDP in the cytosol. uridylate kinase (dUMP) (EC 2.7.4.14), encoded by Q59KZ3.
- ATP + dUDP ⇌ ADP + dUTP in the cytosol. nucleoside diphosphate kinase (EC 2.7.4.6), encoded by Q5AG68.
- dUTP + H2O → diphosphate + dUMP + H+ in the cytosol. dUTP diphosphatase (EC 3.6.1.23), encoded by Q59N80 or P0CY19.
- dUMP + H2O → 2'-deoxyuridine + phosphate in the cytosol. 5'-nucleotidase (dUMP), no gene assigned.
- 2'-deoxyuridine + ATP → ADP + dUMP + H+ in the cytosol. deoxyuridine kinase (ATP:deoxyuridine), no gene assigned.
- (S)-dihydroorotate + fumarate → orotate + succinate in the cytosol. dihydoorotic acid dehydrogenase (EC 1.3.98.1), encoded by Q874I4. PMID 1409592.
- diphosphate + orotidine 5'-(dihydrogen phosphate) ⇌ orotate + PRPP in the cytosol. orotate phosphoribosyltransferase (EC 2.4.2.10), encoded by A0A1D8PS11.
- PRPP + uracil → diphosphate + UMP in the cytosol. uracil phosphoribosyltransferase (EC 2.4.2.9), encoded by Q59QT3.
- ATP + UMP → ADP + UDP in the cytosol. UMP kinase (EC 2.7.4.14), encoded by Q59KZ3.
- H2O + UDP → H+ + phosphate + UMP in the cytosol. nucleoside diphosphatase (EC 3.6.1.5), encoded by Q5A1A4. PMID 10409709.
- H2O + UDP → H+ + phosphate + UMP in the Golgi apparatus. nucleoside diphosphatase (EC 3.6.1.42), encoded by Q8TGH6.
- ATP + UDP → ADP + UTP in the cytosol. nucleoside-diphosphate kinase (ATP:UDP) (EC 2.7.4.6), encoded by Q5AG68.
- ATP + H2O + L-glutamine + UTP → ADP + CTP + 2 H+ + L-glutamate + phosphate in the cytosol. CTP synthase (glutamine) (EC 6.3.4.2), encoded by Q5AK79.
- CTP + H2O → CDP + H+ + phosphate in the cytosol. nucleoside triphosphatase (EC 3.6.1.5), encoded by Q5A1A4.
- CDP + H2O → CMP + H+ + phosphate in the cytosol. nucleoside diphosphatase (EC 3.6.1.5), encoded by Q5A1A4.
- ATP + CDP → ADP + CTP in the cytosol. nucleoside diphosphate kinase (EC 2.7.4.6), encoded by Q5AG68.
- CTP + H+ + TRX1 → dCTP + H2O + TRX1 disulphide in the cytosol. ribonucleoside-triphosphate reductase (CTP), encoded by A0A1D8PU69. alternative MetaNetX ID MNXR137378 (PR #220) | model.S(601,742) curated (PR #222)
- dCTP + H+ + H2O → ammonium + dUTP in the cytosol. dCTP deaminase (EC 3.5.4.12), encoded by A0A1D8PFW6.
- CDP + H+ + TRX1 → dCDP + H2O + TRX1 disulphide in the cytosol. ribonucleotide reductase (EC 1.17.4.1), encoded by A0A1D8PT08 or A0A1D8PI17. alternative MetaNetX ID MNXR137339 (PR #220) | model.S(601,747) curated (PR #222)
- ATP + dCDP → ADP + dCTP in the cytosol. nucleoside diphosphate kinase (EC 2.7.4.6), encoded by Q5AG68.
- ATP + dCMP ⇌ ADP + dCDP in the cytosol. cytidylate kinase (dCMP), encoded by Q59KZ3.
- ammonium + ATP + UTP → ADP + CTP + 2 H+ + phosphate in the cytosol. CTP synthase (NH3) (EC 6.3.4.2), encoded by Q5AK79.
- H2O + UTP → H+ + phosphate + UDP in the cytosol. nucleoside triphosphatase (EC 3.6.1.5), encoded by Q5A1A4. PMID 10409709.
- H+ + UTP + TRX1 → dUTP + H2O + TRX1 disulphide in the cytosol. ribonucleoside-triphosphate reductase (UTP), encoded by A0A1D8PU69. alternative MetaNetX ID MNXR137379 (PR #220) | model.S(601,744) curated (PR #222)
- H+ + orotidine 5'-(dihydrogen phosphate) → CO2 + UMP in the cytosol. orotidine-5'-phosphate decarboxylase (EC 4.1.1.23), encoded by P13649.
- CDP + H+ + TRX1 → dCDP + H2O + TRX1 disulphide in the nucleus. ribonucleotide reductase (EC 1.17.4.1), encoded by A0A1D8PT08 or A0A1D8PI17. alternative MetaNetX ID MNXR137339 (PR #220) | model.S(607,748) curated (PR #222)
- ATP + UMP → ADP + UDP in the nucleus. UMP kinase (EC 2.7.4.14), encoded by Q59KZ3.
- ATP + dUMP → ADP + dUDP in the nucleus. uridylate kinase (dUMP) (EC 2.7.4.14), encoded by Q59KZ3.
- dCMP + H2O → deoxycytidine + phosphate in the cytosol. 5'-nucleotidase (dCMP), encoded by Q5A1X9.
- deoxycytidine + H+ + H2O → 2'-deoxyuridine + ammonium in the cytosol. deoxycytidine deaminase (EC 3.5.4.5), encoded by A0A1D8PMQ1.
- CMP + H2O → cytosine + ribose-5-phosphate in the cytosol. CMP nucleosidase, no gene assigned.
- cytosine + H+ + H2O → ammonium + uracil in the cytosol. cytosine deaminase (EC 3.5.4.1), encoded by P78594.
- ribose-5-phosphate + uracil ⇌ H2O + pseudouridine 5'-phosphate in the cytosol. yUMP synthetase (EC 5.4.99.-, 5.4.99.25, 5.4.99.44, 5.4.99.45), encoded by Q59N30 or A0A1D8PN62 or Q59S63.
- phosphate + uridine ⇌ alpha-D-ribose 1-phosphate(2-) + uracil in the cytosol. pyrimidine-nucleoside phosphorylase (uracil), no gene assigned.
- ATP + CMP → ADP + CDP in the cytosol. cytidylate kinase (CMP), encoded by Q59KZ3.
- H2O + uridine 2'-phosphate → phosphate + uridine in the cytosol. alkaline phosphatase (EC 3.1.3.-), no gene assigned. added after the Biolog update (PR #149); rhea:37355;uridine 2'-phosphate_P Source
- ATP + uridine → ADP + H+ + UMP in the cytosol. uridine kinase (ATP:uridine) (EC 2.7.1.48), encoded by Q5A9Z7 or Q5ANN6.
- GTP + uridine → GDP + H+ + UMP in the cytosol. uridine kinase (GTP:uridine) (EC 2.7.1.48), encoded by Q5A9Z7 or Q5ANN6.
- H2O + uridine → D-ribose + uracil in the cytosol. uridine hydrolase (EC 3.2.2.3), encoded by A0A1D8PI06. PMID 23670538.
- H2O + 3'-UMP → phosphate + uridine in the cytosol. Uridine 3'-monophosphate phosphohydrolase (EC 3.1.3.6), no gene assigned. added after the Biolog update (PR #149); rhea:27890;3'-UMP_P Source
- H2O + cytidine 2'-phosphate → cytidine + phosphate in the cytosol. alkaline phosphatase (EC 3.1.3.-), no gene assigned. added after the Biolog update (PR #149); rhea:37351;cytidine 2'-phosphate_P Source
- cytidine + H+ + H2O → ammonium + uridine in the cytosol. cytidine deaminase (EC 3.5.4.5), encoded by A0A1D8PMQ1.
- cytidine + GTP → CMP + GDP + H+ in the cytosol. cytidine kinase (GTP) (EC 2.7.1.48), encoded by Q5ANN6.
- H2O + thymidine 3'-monophosphate → phosphate + thymidine in the cytosol. deoxynucleotide 3'-phosphatase (EC 3.1.3.34), no gene assigned. added after the Biolog update (PR #149); rhea:37247;thymidine 3'-monophosphate_P Source
- H2O + thymidine 5'-monophosphate → phosphate + thymidine in the cytosol. nucleotide-specific phosphatase (thymidine 5'-monophosphate), no gene assigned. added after the Biolog update (PR #149); thymidine 5'-monophosphate_P Source

Genes: A0A1D8PTD1, Q5A8A6, Q5AML6, Q5AK79, A0A1D8PMQ1, Q5ANN6, P78594, A0A1D8PFW6, Q5A1L8, Q59TV7, Q59N80, P0CY19, Q874I4, Q5A1A4, Q8TGH6, Q5AG68, A0A1D8PS11, P13649, A0A1D8PU69, A0A1D8PT08, A0A1D8PI17, P12461, Q59KZ3, Q59QT3, Q5A9Z7, Q59N30, A0A1D8PN62, Q59S63, Q5A1X9, A0A1D8PI06